Valine, leucine and isoleucine biosynthesis - Bradyrhizobium sp. CCGE-LA001
KEGG pathway brc00290
Organism: Bradyrhizobium sp. CCGE-LA001 (Prokaryotes > Bacteria > Alphaproteobacteria > Bradyrhizobium)
Genes are placed on KEGG's reference pathway by orthology. The organism may not use every step.
Only part of this genome's gene assignments is listed here.
Class: Metabolism > Amino acid metabolism

Valine/isoleucine biosynthesis, pyruvate => valine / 2-oxobutanoate => isoleucine (module M00019, complete in this genome):
1. Pyruvate => (S)-2-Acetolactate. (S)-2-Acetolactate + CO2 <=> 2 Pyruvate (R00226, EC 2.2.1.6). Catalysed by acetolactate synthase I/II/III large subunit: BCCGELA001_07515, BCCGELA001_09065, BCCGELA001_10420, BCCGELA001_13295, BCCGELA001_16650; acetolactate synthase I/III small subunit: BCCGELA001_10425.
2. (S)-2-Acetolactate <=> 3-Hydroxy-3-methyl-2-oxobutanoic acid (R05071, EC 1.1.1.86). Catalysed by ketol-acid reductoisomerase: BCCGELA001_10445.
3. 3-Hydroxy-3-methyl-2-oxobutanoic acid <=> (R)-2,3-Dihydroxy-3-methylbutanoate. (R)-2,3-Dihydroxy-3-methylbutanoate + NADP+ <=> 3-Hydroxy-3-methyl-2-oxobutanoic acid + NADPH + H+ (R04440, EC 1.1.1.86). Catalysed by ketol-acid reductoisomerase: BCCGELA001_10445.
  Alternative to steps 2-3: (S)-2-Acetolactate => (R)-2,3-Dihydroxy-3-methylbutanoate. (R)-2,3-Dihydroxy-3-methylbutanoate + NADP+ <=> (S)-2-Acetolactate + NADPH + H+ (R04439, EC 1.1.1.86). Catalysed by ketol-acid reductoisomerase: BCCGELA001_10445.
4. (R)-2,3-Dihydroxy-3-methylbutanoate => 3-Methyl-2-oxobutanoic acid. (R)-2,3-Dihydroxy-3-methylbutanoate <=> 3-Methyl-2-oxobutanoic acid + H2O (R04441, EC 4.2.1.9). Catalysed by dihydroxy-acid dehydratase: BCCGELA001_19430, BCCGELA001_20215, BCCGELA001_25875.
5. 3-Methyl-2-oxobutanoic acid => L-Valine. L-Valine + 2-Oxoglutarate <=> 3-Methyl-2-oxobutanoic acid + L-Glutamate (R01214, EC 2.6.1.42). Catalysed by branched-chain amino acid aminotransferase: BCCGELA001_02700, BCCGELA001_06600.
6. New starting compound: 2-Oxobutanoate => (S)-2-Aceto-2-hydroxybutanoate. Pyruvate + 2-Oxobutanoate <=> (S)-2-Aceto-2-hydroxybutanoate + CO2 (R08648, EC 2.2.1.6). Catalysed by acetolactate synthase I/II/III large subunit: BCCGELA001_07515, BCCGELA001_09065, BCCGELA001_10420, BCCGELA001_13295, BCCGELA001_16650; acetolactate synthase I/III small subunit: BCCGELA001_10425.
7. (S)-2-Aceto-2-hydroxybutanoate <=> (R)-3-Hydroxy-3-methyl-2-oxopentanoate (R05069, EC 1.1.1.86). Catalysed by ketol-acid reductoisomerase: BCCGELA001_10445.
8. (R)-3-Hydroxy-3-methyl-2-oxopentanoate <=> (R)-2,3-Dihydroxy-3-methylpentanoate. (R)-2,3-Dihydroxy-3-methylpentanoate + NADP+ <=> (R)-3-Hydroxy-3-methyl-2-oxopentanoate + NADPH + H+ (R05068, EC 1.1.1.86). Catalysed by ketol-acid reductoisomerase: BCCGELA001_10445.
9. (R)-2,3-Dihydroxy-3-methylpentanoate => (S)-3-Methyl-2-oxopentanoic acid. (R)-2,3-Dihydroxy-3-methylpentanoate <=> (S)-3-Methyl-2-oxopentanoic acid + H2O (R05070, EC 4.2.1.9). Catalysed by dihydroxy-acid dehydratase: BCCGELA001_19430, BCCGELA001_20215, BCCGELA001_25875.
10. (S)-3-Methyl-2-oxopentanoic acid => L-Isoleucine. L-Isoleucine + 2-Oxoglutarate <=> (S)-3-Methyl-2-oxopentanoic acid + L-Glutamate (R02199, EC 2.6.1.42). Catalysed by branched-chain amino acid aminotransferase: BCCGELA001_02700, BCCGELA001_06600.

Leucine biosynthesis, 2-oxoisovalerate => 2-oxoisocaproate (module M00432, complete in this genome):
1. 3-Methyl-2-oxobutanoic acid + Acetyl-CoA => alpha-Isopropylmalate. alpha-Isopropylmalate + CoA <=> Acetyl-CoA + 3-Methyl-2-oxobutanoic acid + H2O (R01213, EC 2.3.3.13). Catalysed by 2-isopropylmalate synthase: BCCGELA001_10700, BCCGELA001_15745.
2. alpha-Isopropylmalate <=> (2R,3S)-3-Isopropylmalate. alpha-Isopropylmalate <=> 2-Isopropylmaleate + H2O (R03968, EC 4.2.1.33). Catalysed by 3-isopropylmalate/(R)-2-methylmalate dehydratase large subunit: BCCGELA001_01765; 3-isopropylmalate/(R)-2-methylmalate dehydratase small subunit: BCCGELA001_01735. Then: (2R,3S)-3-Isopropylmalate <=> 2-Isopropylmaleate + H2O (R04001, EC 4.2.1.33). Catalysed by 3-isopropylmalate/(R)-2-methylmalate dehydratase large subunit: BCCGELA001_01765; 3-isopropylmalate/(R)-2-methylmalate dehydratase small subunit: BCCGELA001_01735.
3. (2R,3S)-3-Isopropylmalate => 4-Methyl-2-oxopentanoate. (2R,3S)-3-Isopropylmalate + NAD+ <=> (2S)-2-Isopropyl-3-oxosuccinate + NADH + H+ (R04426, EC 1.1.1.85). Catalysed by 3-isopropylmalate dehydrogenase: BCCGELA001_01675, BCCGELA001_12450. Then: 4-Methyl-2-oxopentanoate + CO2 <=> (2S)-2-Isopropyl-3-oxosuccinate (R01652). Non-enzymatic.

Isoleucine biosynthesis, pyruvate => 2-oxobutanoate (module M00535, partly present):
1. Pyruvate => (R)-2-Methylmalate. Reaction R07399.
2. (R)-2-Methylmalate => 2-Methylmaleate. (R)-2-Methylmalate <=> 2-Methylmaleate + H2O (R03896, EC 4.2.1.35). Catalysed by 3-isopropylmalate/(R)-2-methylmalate dehydratase large subunit: BCCGELA001_01765; 3-isopropylmalate/(R)-2-methylmalate dehydratase small subunit: BCCGELA001_01735.
3. 2-Methylmaleate => D-erythro-3-Methylmalate. 2-Methylmaleate + H2O <=> D-erythro-3-Methylmalate (R03898, EC 4.2.1.35). Catalysed by 3-isopropylmalate/(R)-2-methylmalate dehydratase large subunit: BCCGELA001_01765; 3-isopropylmalate/(R)-2-methylmalate dehydratase small subunit: BCCGELA001_01735.
4. D-erythro-3-Methylmalate => 2-Oxobutanoate. 2-Oxobutanoate + CO2 + NADH + H+ <=> D-erythro-3-Methylmalate + NAD+ (R00994, EC 1.1.1.85). Catalysed by 3-isopropylmalate dehydrogenase: BCCGELA001_01675, BCCGELA001_12450.

Further reactions:
  L-Threonine => 2-Oxobutanoate. L-Threonine <=> 2-Oxobutanoate + Ammonia (R00996, EC 4.3.1.19). Catalysed by threonine dehydratase: BCCGELA001_20085, BCCGELA001_25115.
  L-Leucine <=> 4-Methyl-2-oxopentanoate. L-Leucine + 2-Oxoglutarate <=> 4-Methyl-2-oxopentanoate + L-Glutamate (R01090, EC 2.6.1.42). Catalysed by branched-chain amino acid aminotransferase: BCCGELA001_02700, BCCGELA001_06600.

Modules complete in this genome:
  Valine/isoleucine biosynthesis, pyruvate => valine / 2-oxobutanoate => isoleucine (M00019)
  Isoleucine biosynthesis, threonine => 2-oxobutanoate => isoleucine (M00570)
  Leucine biosynthesis, 2-oxoisovalerate => 2-oxoisocaproate (M00432)
